# Vitamin B6 metabolism - Buchnera aphidicola TLW03 (Acyrthosiphon pisum)
KEGG pathway bup00750
Organism: Buchnera aphidicola TLW03 (Acyrthosiphon pisum) (Prokaryotes > Bacteria > Enterobacteria > Buchnera)
Genes are placed on KEGG's reference pathway by orthology. The organism may not use every step.
Class: Metabolism > Metabolism of cofactors and vitamins

Reactions
2-Oxo-3-hydroxy-4-phosphobutanoate <=> O-Phospho-4-hydroxy-L-threonine. O-Phospho-4-hydroxy-L-threonine + 2-Oxoglutarate <=> 2-Oxo-3-hydroxy-4-phosphobutanoate + L-Glutamate (R05085, EC 2.6.1.52). Catalysed by phosphoserine aminotransferase: CWQ_01665.
O-Phospho-4-hydroxy-L-threonine => 4-Hydroxy-L-threonine. O-Phospho-4-hydroxy-L-threonine + H2O <=> 4-Hydroxy-L-threonine + Orthophosphate (R05086, EC 4.2.3.1). Catalysed by threonine synthase: CWQ_01030.
